One subsystem of Staphylococcus_aureus_subsp._aureus_Mu50_SEED_model (yw595/SEED), a genome-scale metabolic model of Staphylococcus aureus subsp. aureus Mu50: 3 reactions and 3 genes.
The model file names no subsystems; reactions are grouped by the subsystem or pathway that their identifiers have in BiGG, VMH, KEGG or MetaCyc, so a group may be only a fragment of its pathway.

1. L-Glutamate racemase, EC 5.1.1.3
   L-Glutamate <-> D-Glutamate  (cytosol)
   Genes: peg.1151

2. UDP-N-acetylmuramoyl-L-alanine:D-glutamate ligase(ADP-forming), EC 6.3.2.9
   ATP + D-Glutamate + UDP-N-acetylmuramoyl-L-alanine -> ADP + Phosphate + H+ + UDP-N-acetylmuramoyl-L-alanyl-D-glutamate  (cytosol)
   Genes: peg.1183

3. UDP-N-acetylmuramate:L-alanine ligase (ADP-forming), EC 6.3.2.8
   ATP + L-Alanine + UDP-MurNAc -> ADP + Phosphate + H+ + UDP-N-acetylmuramoyl-L-alanine  (cytosol)
   Genes: peg.1740

Subsystem: D-Glutamine and D-glutamate metabolism